One subsystem of 28026.0 (lanl/friendlyNets), a genome-scale metabolic model of Bifidobacterium pseudocatenulatum: 6 reactions and 5 genes.
The model file names no subsystems; reactions are grouped by the subsystem or pathway that their identifiers have in BiGG, VMH, KEGG or MetaCyc, so a group may be only a fragment of its pathway.

1. Succinate:CoA ligase (ADP-forming), EC 6.2.1.5
   ATP + CoA + Succinate → Succinyl-CoA + ADP + Phosphate  (cytosol)
   Genes: QTL80885.1 and QTL80886.1

2. Isocitrate:NADP+ oxidoreductase (decarboxylating), EC 1.1.1.42
   Isocitrate + NADP ⇌ NADPH + H+ + Oxalosuccinate  (cytosol)
   Genes: QTL82407.1

3. oxalosuccinate carboxy-lyase (2-oxoglutarate-forming), EC 1.1.1.42, 4.1.1.-
   Oxalosuccinate + H+ → CO2 + 2-Oxoglutarate  (cytosol)
   Genes: QTL82407.1

4. isocitrate hydro-lyase (cis-aconitate-forming), EC 4.2.1.3
   Isocitrate ⇌ cis-Aconitate + H2O  (cytosol)
   Genes: QTL81131.1

5. citrate hydro-lyase (cis-aconitate-forming), EC 4.2.1.3, 4.2.1.4
   Citrate ⇌ H2O + cis-Aconitate  (cytosol)
   Genes: QTL81131.1

6. acetyl-CoA:oxaloacetate C-acetyltransferase (thioester-hydrolysing), EC 2.3.3.1, 2.3.3.16, 2.3.3.3
   H2O + Acetyl-CoA + Oxaloacetate → CoA + H+ + Citrate  (cytosol)
   Genes: QTL82022.1

Subsystem: Citrate cycle (TCA cycle)